Pathway: Metabolic pathways - Streptomyces nojiriensis (part 3 of 8)
KEGG pathway snf01100
Organism: Streptomyces nojiriensis (Prokaryotes > Bacteria > Actinomycetota > Streptomyces)
The steps and any description are KEGG's general ones. This genome's genes are matched to them by orthology.
Only part of this genome's gene assignments is listed here.

Adenine ribonucleotide biosynthesis, IMP => ADP,ATP (module M00049, complete in this genome):
4. ADP <=> ATP. ATP + NDP <=> ADP + Nucleoside triphosphate (R00331, EC 2.7.4.6). Catalysed by nucleoside-diphosphate kinase: ndkA.

Glycine cleavage system (module M00621, complete in this genome):
1. Glycine + Lipoylprotein <=> [Protein]-S8-aminomethyldihydrolipoyllysine + CO2 (R03425, EC 1.4.4.2). Catalysed by glycine cleavage system P protein (glycine dehydrogenase): gcvP (JYK04_01993).
2. [Protein]-S8-aminomethyldihydrolipoyllysine + Tetrahydrofolate <=> Dihydrolipoylprotein + 5,10-Methylenetetrahydrofolate + Ammonia (R04125, EC 2.1.2.10). Catalysed by glycine cleavage system T protein (aminomethyltransferase): gcvT_2 (JYK04_05857).
3. Dihydrolipoylprotein <=> Lipoylprotein. Dihydrolipoylprotein + NAD+ <=> Lipoylprotein + NADH + H+ (R03815, EC 1.8.1.4). Catalysed by dihydrolipoyl dehydrogenase: pdhD, lpd.
4. From the substrate of step 2: Glycine + Tetrahydrofolate <=> Ammonia + 5,10-Methylenetetrahydrofolate. Glycine + Tetrahydrofolate + NAD+ <=> 5,10-Methylenetetrahydrofolate + Ammonia + CO2 + NADH + H+ (R01221, EC 1.4.1.27). Catalysed by glycine cleavage system P protein (glycine dehydrogenase): gcvP; dihydrolipoyl dehydrogenase: pdhD, lpd; glycine cleavage system T protein (aminomethyltransferase): gcvT_2; glycine cleavage system H protein: gcvH (JYK04_05856).

Galactose degradation, Leloir pathway, galactose => alpha-D-glucose-1P (module M00632, complete in this genome):
1. D-Galactose <=> alpha-D-Galactose (R10619, EC 5.1.3.3). Catalysed by aldose 1-epimerase: yphB (JYK04_04670), mro (JYK04_07117).
2. alpha-D-Galactose <=> alpha-D-Galactose 1-phosphate. ATP + alpha-D-Galactose <=> ADP + alpha-D-Galactose 1-phosphate (R01092, EC 2.7.1.6). Catalysed by galactokinase: JYK04_06986, galK (JYK04_07780).
3. alpha-D-Galactose 1-phosphate + UDP-glucose <=> UDP-alpha-D-galactose + D-Glucose 1-phosphate. UDP-glucose + alpha-D-Galactose 1-phosphate <=> D-Glucose 1-phosphate + UDP-alpha-D-galactose (R00955, EC 2.7.7.12). Catalysed by UDPglucose--hexose-1-phosphate uridylyltransferase: galT (JYK04_07779).
4. UDP-alpha-D-galactose <=> UDP-glucose. UDP-glucose <=> UDP-alpha-D-galactose (R00291, EC 5.1.3.2). Catalysed by UDP-glucose 4-epimerase: galE_1 (JYK04_01785), galE_2 (JYK04_01803), galE_3 (JYK04_03226), galE_4 (JYK04_03705), JYK04_04896, galE1 (JYK04_06583).

Leucine biosynthesis, 2-oxoisovalerate => 2-oxoisocaproate (module M00432, complete in this genome):
1. 3-Methyl-2-oxobutanoic acid + Acetyl-CoA <=> alpha-Isopropylmalate. alpha-Isopropylmalate + CoA <=> Acetyl-CoA + 3-Methyl-2-oxobutanoic acid + H2O (R01213, EC 2.3.3.13). Catalysed by 2-isopropylmalate synthase: leuA (JYK04_03174), cimA (JYK04_05933).
2. alpha-Isopropylmalate => (2R,3S)-3-Isopropylmalate. alpha-Isopropylmalate <=> 2-Isopropylmaleate + H2O (R03968, EC 4.2.1.33). Catalysed by 3-isopropylmalate/(R)-2-methylmalate dehydratase large subunit: leuC (JYK04_05956); 3-isopropylmalate/(R)-2-methylmalate dehydratase small subunit: leuD (JYK04_05957). Then: (2R,3S)-3-Isopropylmalate <=> 2-Isopropylmaleate + H2O (R04001, EC 4.2.1.33). Catalysed by 3-isopropylmalate/(R)-2-methylmalate dehydratase large subunit: leuC; 3-isopropylmalate/(R)-2-methylmalate dehydratase small subunit: leuD.
3. (2R,3S)-3-Isopropylmalate <=> 4-Methyl-2-oxopentanoate. (2R,3S)-3-Isopropylmalate + NAD+ <=> (2S)-2-Isopropyl-3-oxosuccinate + NADH + H+ (R04426, EC 1.1.1.85). Catalysed by 3-isopropylmalate dehydrogenase: leuB (JYK04_05923). Then: 4-Methyl-2-oxopentanoate + CO2 <=> (2S)-2-Isopropyl-3-oxosuccinate (R01652). Non-enzymatic.

dTDP-L-Rha biosynthesis, Glc-1P => dTDP-L-Rha (module M00793, complete in this genome):
1. D-Glucose 1-phosphate <=> dTDP-glucose. dTTP + D-Glucose 1-phosphate <=> Diphosphate + dTDP-glucose (R02328, EC 2.7.7.24). Catalysed by glucose-1-phosphate thymidylyltransferase: rmlA_1 (JYK04_05090), rmlA_2 (JYK04_07275).
2. dTDP-glucose <=> dTDP-4-oxo-6-deoxy-D-glucose. dTDP-glucose <=> dTDP-4-oxo-6-deoxy-D-glucose + H2O (R06513, EC 4.2.1.46). Catalysed by dTDP-glucose 4,6-dehydratase: strE_2 (JYK04_05091).
3. dTDP-4-oxo-6-deoxy-D-glucose <=> dTDP-4-dehydro-beta-L-rhamnose (R06514, EC 5.1.3.13). Catalysed by dTDP-4-dehydrorhamnose 3,5-epimerase: novW (JYK04_05089).
4. dTDP-4-dehydro-beta-L-rhamnose <=> dTDP-L-rhamnose. dTDP-L-rhamnose + NADP+ <=> dTDP-4-dehydro-beta-L-rhamnose + NADPH + H+ (R02777, EC 1.1.1.133). Catalysed by dTDP-4-dehydrorhamnose reductase: strL (JYK04_05092).

Lipoic acid biosynthesis, plants and bacteria, octanoyl-ACP => dihydrolipoyl-E2/H (module M00881, complete in this genome):
1. Octanoyl-[acp] <=> [Lipoyl-carrier protein E2]-N6-octanoyl-L-lysine. Octanoyl-[acp] + Lipoyl-carrier protein E2 <=> [Lipoyl-carrier protein E2]-N6-octanoyl-L-lysine + Acyl-carrier protein (R12427, EC 2.3.1.181). Catalysed by lipoyl(octanoyl) transferase: lipB (JYK04_02876).
2. [Lipoyl-carrier protein E2]-N6-octanoyl-L-lysine <=> Enzyme N6-(dihydrolipoyl)lysine. [Lipoyl-carrier protein E2]-N6-octanoyl-L-lysine + [Fe-S] cluster scaffold protein carrying a [4Fe-4S]2+ cluster + 2 S-Adenosyl-L-methionine + 2 Reduced [2Fe-2S] ferredoxin + 8 H+ <=> Enzyme N6-(dihydrolipoyl)lysine + [Fe-S] cluster scaffold protein + 2 Hydrogen sulfide + 4 Fe2+ + 2 L-Methionine + 2 5'-Deoxyadenosine + 2 Oxidized [2Fe-2S] ferredoxin (R12423, EC 2.8.1.8). Catalysed by lipoyl synthase: lipA (JYK04_02875).
3. From the substrate of step 1: Octanoyl-[acp] <=> [Glycine cleavage system H]-N6-octanoyl-L-lysine. Octanoyl-[acp] + Glycine cleavage system H <=> [Glycine cleavage system H]-N6-octanoyl-L-lysine + Acyl-carrier protein (R12428, EC 2.3.1.181). Catalysed by lipoyl(octanoyl) transferase: lipB.
4. [Glycine cleavage system H]-N6-octanoyl-L-lysine <=> Dihydrolipoylprotein. [Glycine cleavage system H]-N6-octanoyl-L-lysine + [Fe-S] cluster scaffold protein carrying a [4Fe-4S]2+ cluster + 2 S-Adenosyl-L-methionine + 2 Reduced [2Fe-2S] ferredoxin + 8 H+ <=> Dihydrolipoylprotein + [Fe-S] cluster scaffold protein + 2 Hydrogen sulfide + 4 Fe2+ + 2 L-Methionine + 2 5'-Deoxyadenosine + 2 Oxidized [2Fe-2S] ferredoxin (R12424, EC 2.8.1.8). Catalysed by lipoyl synthase: lipA.

Proline metabolism (module M00972, complete in this genome):
1. L-Ornithine <=> L-Glutamate 5-semialdehyde. L-Ornithine + 2-Oxoglutarate <=> L-Glutamate 5-semialdehyde + L-Glutamate (R00667, EC 2.6.1.13). Catalysed by ornithine--oxo-acid transaminase: rocD (JYK04_05224), pigE_1 (JYK04_06896).
2. L-Glutamate 5-semialdehyde <=> (S)-1-Pyrroline-5-carboxylate. L-Glutamate 5-semialdehyde <=> (S)-1-Pyrroline-5-carboxylate + H2O (R03314). Non-enzymatic.
3. (S)-1-Pyrroline-5-carboxylate <=> L-Proline. L-Proline + NAD+ <=> (S)-1-Pyrroline-5-carboxylate + NADH + H+ (R01248, EC 1.5.1.2). Catalysed by pyrroline-5-carboxylate reductase: proC_3 (JYK04_04885). Alternatively: L-Proline + NADP+ <=> (S)-1-Pyrroline-5-carboxylate + NADPH + H+ (R01251, EC 1.5.1.2). Catalysed by pyrroline-5-carboxylate reductase: proC_3.
4. L-Proline <=> (S)-1-Pyrroline-5-carboxylate. L-Proline + Quinone <=> (S)-1-Pyrroline-5-carboxylate + Hydroquinone (R01253, EC 1.5.5.2). Catalysed by proline dehydrogenase: fadM (JYK04_05913).

Serine biosynthesis, glycerate-3P => serine (module M00020, complete in this genome):
1. 3-Phospho-D-glycerate <=> 3-Phosphonooxypyruvate. 3-Phospho-D-glycerate + NAD+ <=> 3-Phosphonooxypyruvate + NADH + H+ (R01513, EC 1.1.1.95). Catalysed by D-3-phosphoglycerate dehydrogenase / 2-oxoglutarate reductase: serA (JYK04_05908).
2. 3-Phosphonooxypyruvate <=> O-Phospho-L-serine. O-Phospho-L-serine + 2-Oxoglutarate <=> 3-Phosphonooxypyruvate + L-Glutamate (R04173, EC 2.6.1.52). Catalysed by phosphoserine aminotransferase: serC (JYK04_03946).
3. O-Phospho-L-serine <=> L-Serine. O-Phospho-L-serine + H2O <=> L-Serine + Orthophosphate (R00582, EC 3.1.3.3). Catalysed by phosphoserine phosphatase: JYK04_02478, JYK04_04359.

C10-C20 isoprenoid biosynthesis, bacteria (module M00364, complete in this genome):
1. Dimethylallyl diphosphate + Isopentenyl diphosphate <=> Geranyl diphosphate. Dimethylallyl diphosphate + Isopentenyl diphosphate <=> Diphosphate + Geranyl diphosphate (R01658, EC 2.5.1.1). Catalysed by geranylgeranyl diphosphate synthase, type I: JYK04_05619, JYK04_06892, JYK04_07528.
2. Geranyl diphosphate + Isopentenyl diphosphate <=> trans,trans-Farnesyl diphosphate. Geranyl diphosphate + Isopentenyl diphosphate <=> Diphosphate + trans,trans-Farnesyl diphosphate (R02003, EC 2.5.1.10). Catalysed by geranylgeranyl diphosphate synthase, type I: JYK04_05619, JYK04_06892, JYK04_07528.
3. trans,trans-Farnesyl diphosphate + Isopentenyl diphosphate <=> Geranylgeranyl diphosphate. trans,trans-Farnesyl diphosphate + Isopentenyl diphosphate <=> Diphosphate + Geranylgeranyl diphosphate (R02061, EC 2.5.1.29). Catalysed by geranylgeranyl diphosphate synthase, type I: JYK04_05619, JYK04_06892, JYK04_07528.

Proline biosynthesis, glutamate => proline (module M00015, complete in this genome):
1. L-Glutamate <=> L-Glutamyl 5-phosphate. ATP + L-Glutamate <=> ADP + L-Glutamyl 5-phosphate (R00239, EC 2.7.2.11). Catalysed by glutamate 5-kinase: proB (JYK04_03221).
2. L-Glutamyl 5-phosphate <=> L-Glutamate 5-semialdehyde. L-Glutamate 5-semialdehyde + Orthophosphate + NADP+ <=> L-Glutamyl 5-phosphate + NADPH + H+ (R03313, EC 1.2.1.41). Catalysed by glutamate-5-semialdehyde dehydrogenase: proA (JYK04_03219).
3. L-Glutamate 5-semialdehyde <=> (S)-1-Pyrroline-5-carboxylate. L-Glutamate 5-semialdehyde <=> (S)-1-Pyrroline-5-carboxylate + H2O (R03314). Non-enzymatic.
4. (S)-1-Pyrroline-5-carboxylate <=> L-Proline. Reaction R01251 (proC_3), as in step 3 of module M00972.

Pyruvate oxidation, pyruvate => acetyl-CoA (module M00307, complete in this genome):
1. Pyruvate + Thiamin diphosphate => 2-(alpha-Hydroxyethyl)thiamine diphosphate. Pyruvate + Thiamin diphosphate <=> 2-(alpha-Hydroxyethyl)thiamine diphosphate + CO2 (R00014, EC 1.2.4.1, 2.2.1.6). Catalysed by pyruvate dehydrogenase E1 component: aceE_1 (JYK04_02866), aceE_2 (JYK04_03078); acetolactate synthase I/II/III large subunit: ilvB, ilvB1; acetolactate synthase I/III small subunit: ilvH.
2. 2-(alpha-Hydroxyethyl)thiamine diphosphate + Enzyme N6-(lipoyl)lysine <=> [Dihydrolipoyllysine-residue acetyltransferase] S-acetyldihydrolipoyllysine + Thiamin diphosphate (R03270, EC 1.2.4.1). Catalysed by pyruvate dehydrogenase E1 component: aceE_1, aceE_2.
3. [Dihydrolipoyllysine-residue acetyltransferase] S-acetyldihydrolipoyllysine => Acetyl-CoA + Enzyme N6-(dihydrolipoyl)lysine. Acetyl-CoA + Enzyme N6-(dihydrolipoyl)lysine <=> CoA + [Dihydrolipoyllysine-residue acetyltransferase] S-acetyldihydrolipoyllysine (R02569, EC 2.3.1.12). Catalysed by pyruvate dehydrogenase E2 component (dihydrolipoyllysine-residue acetyltransferase): dlaT (JYK04_02864).
* Alternative to steps 1-3: Pyruvate <=> Acetyl-CoA. Pyruvate + CoA + NAD+ <=> Acetyl-CoA + CO2 + NADH + H+ (R00209, EC 1.2.1.104). Catalysed by pyruvate dehydrogenase E1 component: aceE_1, aceE_2; dihydrolipoyl dehydrogenase: pdhD, lpd; pyruvate dehydrogenase E2 component (dihydrolipoyllysine-residue acetyltransferase): dlaT. Alternatively: 2 Reduced ferredoxin + Acetyl-CoA + CO2 + 2 H+ <=> 2 Oxidized ferredoxin + Pyruvate + CoA (R01196, EC 1.2.7.11). Catalysed by 2-oxoglutarate/2-oxoacid ferredoxin oxidoreductase subunit alpha: korA; 2-oxoglutarate/2-oxoacid ferredoxin oxidoreductase subunit beta: korB.
4. Enzyme N6-(dihydrolipoyl)lysine <=> Enzyme N6-(lipoyl)lysine. Reaction R07618 (pdhD, lpd), as in step 6 of module M00009.

Phosphatidylethanolamine (PE) biosynthesis, PA => PS => PE (module M00093, complete in this genome):
1. Phosphatidate <=> CDP-diacylglycerol. CTP + Phosphatidate <=> Diphosphate + CDP-diacylglycerol (R01799, EC 2.7.7.41). Catalysed by phosphatidate cytidylyltransferase: cdsA (JYK04_06063).
2. CDP-diacylglycerol <=> Phosphatidylserine. CDP-diacylglycerol + L-Serine <=> CMP + Phosphatidylserine (R01800, EC 2.7.8.8). Catalysed by CDP-diacylglycerol---serine O-phosphatidyltransferase: JYK04_06744.
3. Phosphatidylserine <=> Phosphatidylethanolamine. Phosphatidylserine <=> Phosphatidylethanolamine + CO2 (R02055, EC 4.1.1.65). Catalysed by phosphatidylserine decarboxylase: psd (JYK04_06745).

GDP-Man biosynthesis, Fru-6P => GDP-Man (module M01000, complete in this genome):
1. D-Fructose 6-phosphate <=> D-Mannose 6-phosphate. D-Mannose 6-phosphate <=> D-Fructose 6-phosphate (R00772, EC 5.3.1.8). Catalysed by mannose-6-phosphate isomerase: manA (JYK04_03603).
2. D-Mannose 6-phosphate <=> D-Mannose 1-phosphate (R01818, EC 5.4.2.8). Catalysed by phosphomannomutase: algC_1 (JYK04_01856), algC_2 (JYK04_03606), JYK04_05297; mannose-1-phosphate guanylyltransferase / phosphomannomutase: cugP_1 (JYK04_02003).
3. D-Mannose 1-phosphate <=> GDP-mannose. GTP + D-Mannose 1-phosphate <=> Diphosphate + GDP-mannose (R00885, EC 2.7.7.13). Catalysed by mannose-1-phosphate guanylyltransferase: cugP_2 (JYK04_03625); mannose-1-phosphate guanylyltransferase / phosphomannomutase: cugP_1.

Phosphate acetyltransferase-acetate kinase pathway, acetyl-CoA => acetate (module M00579, complete in this genome):
1. Acetyl-CoA <=> Acetyl phosphate. Acetyl-CoA + Orthophosphate <=> CoA + Acetyl phosphate (R00230, EC 2.3.1.8). Catalysed by phosphate acetyltransferase: pta (JYK04_05807).
2. Acetyl phosphate <=> Acetate. ATP + Acetate <=> ADP + Acetyl phosphate (R00315, EC 2.7.2.1). Catalysed by acetate kinase: ackA (JYK04_05806).

GDP-L-Fuc biosynthesis, GDP-Man => GDP-L-Fuc (module M01016, complete in this genome):
1. GDP-mannose <=> GDP-4-dehydro-6-deoxy-D-mannose. GDP-mannose <=> GDP-4-dehydro-6-deoxy-D-mannose + H2O (R00888, EC 4.2.1.47). Catalysed by GDPmannose 4,6-dehydratase: gmd (JYK04_05825).
2. GDP-4-dehydro-6-deoxy-D-mannose <=> GDP-L-fucose. GDP-L-fucose + NADP+ <=> GDP-4-dehydro-6-deoxy-D-mannose + NADPH + H+ (R05692, EC 1.1.1.271). Catalysed by GDP-L-fucose synthase: fcl (JYK04_05824).

Reductive citrate cycle (Arnon-Buchanan cycle) (module M00173, partly present):
1. Acetyl-CoA <=> Pyruvate. Reaction R01196 (korA, korB), as in the alternative to steps 1-3 of module M00307.
2. Pyruvate <=> Phosphoenolpyruvate. ATP + Pyruvate + Orthophosphate <=> AMP + Phosphoenolpyruvate + Diphosphate (R00206, EC 2.7.9.1). Catalysed by pyruvate, orthophosphate dikinase: ppdK (JYK04_03155).
3. Phosphoenolpyruvate <=> Oxaloacetate. Orthophosphate + Oxaloacetate <=> H2O + Phosphoenolpyruvate + CO2 (R00345, EC 4.1.1.31). Catalysed by phosphoenolpyruvate carboxylase: ppc (JYK04_03698).
4. Oxaloacetate <=> (S)-Malate. Reaction R00342 (mdh), as in step 10 of module M00009.
5. (S)-Malate <=> Fumarate. Reaction R01082 (fumB, fumC), as in step 9 of module M00009.
6. Fumarate <=> Succinate. Reaction R02164 (sdhA_1, sdhA_2, frdA, sdhB, frdB_1, frdB_2, sdhC, JYK04_07169), as in step 8 of module M00009.
7. Succinate <=> Succinyl-CoA. Reaction R00405 (sucD, sucC), as in step 7 of module M00009.
8. Succinyl-CoA <=> 2-Oxoglutarate. Reaction R01197 (korA, korB), as in the alternative to steps 4-5 of module M00009.
9. 2-Oxoglutarate <=> Isocitrate. Reaction R00267 (icd), as in step 3 of module M00009.
10. Isocitrate <=> cis-Aconitate. Reaction R01900 (acnA), as in step 2 of module M00009.
11. cis-Aconitate <=> Citrate. Reaction R01325 (acnA), as in step 2 of module M00009.
12. Citrate <=> (3S)-Citryl-CoA. Reaction R01322.
13. (3S)-Citryl-CoA <=> Oxaloacetate + Acetyl-CoA. Reaction R00354.

Cobalamin biosynthesis, aerobic, uroporphyrinogen III => precorrin 2 => cobyrinate a,c-diamide (module M00925, partly present):
1. Uroporphyrinogen III <=> Precorrin 2. Reaction R03194 (cysG, nasF), as in step 6 of module M00846.
2. Precorrin 2 <=> Precorrin 3A. S-Adenosyl-L-methionine + Precorrin 2 <=> S-Adenosyl-L-homocysteine + Precorrin 3A + H+ (R03948, EC 2.1.1.130). Catalysed by precorrin-2 C20-methyltransferase / precorrin-3B C17-methyltransferase: cobIJ (JYK04_06552).
3. Precorrin 3A <=> Precorrin 3B. Precorrin 3A + Oxygen + NADH + H+ <=> Precorrin 3B + NAD+ + H2O (R05217, EC 1.14.13.83). Catalysed by precorrin-3B synthase: JYK04_06550.
4. Precorrin 3B <=> Precorrin 4. S-Adenosyl-L-methionine + Precorrin 3B <=> S-Adenosyl-L-homocysteine + Precorrin 4 (R05180, EC 2.1.1.131). Catalysed by precorrin-2 C20-methyltransferase / precorrin-3B C17-methyltransferase: cobIJ.
5. Precorrin 4 <=> Precorrin 5. S-Adenosyl-L-methionine + Precorrin 4 <=> S-Adenosyl-L-homocysteine + Precorrin 5 (R05181, EC 2.1.1.133). Catalysed by precorrin-4/cobalt-precorrin-4 C11-methyltransferase: cobM (JYK04_06555).
6. Precorrin 5 <=> Precorrin 6X. Precorrin 6X + Acetate + S-Adenosyl-L-homocysteine <=> Precorrin 5 + S-Adenosyl-L-methionine + H2O (R05219, EC 2.1.1.152). Catalysed by precorrin-6A synthase: JYK04_06932.
7. Precorrin 6X <=> Precorrin 6Y. Precorrin 6Y + NADP+ <=> Precorrin 6X + NADPH + H+ (R05150, EC 1.3.1.54). Catalysed by precorrin-6A/cobalt-precorrin-6A reductase: cobK (JYK04_06554).
8. Precorrin 6Y <=> Precorrin 8X. 2 S-Adenosyl-L-methionine + Precorrin 6Y <=> 2 S-Adenosyl-L-homocysteine + Precorrin 8X + CO2 (R05149, EC 2.1.1.132). Catalysed by precorrin-6B C5,15-methyltransferase / cobalt-precorrin-6B C5,C15-methyltransferase: cbiET (JYK04_02219), cobL (JYK04_06556).
9. Precorrin 8X <=> Hydrogenobyrinate (R05177, EC 5.4.99.61). Catalysed by precorrin-8X/cobalt-precorrin-8 methylmutase: cobH (JYK04_06551).
10. Hydrogenobyrinate <=> Hydrogenobyrinate a,c diamide. Hydrogenobyrinate + 2 L-Glutamine + 2 ATP + 2 H2O <=> Hydrogenobyrinate a,c diamide + 2 Orthophosphate + 2 L-Glutamate + 2 ADP (R05224, EC 6.3.5.9). Catalysed by cobyrinic acid a,c-diamide synthase: cobB_3 (JYK04_02529).
11. Hydrogenobyrinate a,c diamide <=> Cob(II)yrinate a,c diamide. Hydrogenobyrinate a,c diamide + Cobalt ion + ATP + H2O <=> Cob(II)yrinate a,c diamide + Orthophosphate + ADP + H+ (R05227, EC 6.6.1.2). Catalysed by cobaltochelatase CobN: cobN (JYK04_06549).

Tetrahydrofolate biosynthesis, GTP => THF (module M00126, partly present):
1. GTP <=> Formamidopyrimidine nucleoside triphosphate. GTP + H2O <=> Formamidopyrimidine nucleoside triphosphate (R00428, EC 3.5.4.16). Catalysed by GTP cyclohydrolase IA: folE (JYK04_04818).
2. Formamidopyrimidine nucleoside triphosphate <=> 2,5-Diaminopyrimidine nucleoside triphosphate. Formamidopyrimidine nucleoside triphosphate + H2O <=> 2,5-Diaminopyrimidine nucleoside triphosphate + Formate (R05046, EC 3.5.4.16). Catalysed by GTP cyclohydrolase IA: folE.
3. 2,5-Diaminopyrimidine nucleoside triphosphate <=> 2,5-Diamino-6-(5'-triphosphoryl-3',4'-trihydroxy-2'-oxopentyl)-amino-4-oxopyrimidine (R05048, EC 3.5.4.16). Catalysed by GTP cyclohydrolase IA: folE.
4. 2,5-Diamino-6-(5'-triphosphoryl-3',4'-trihydroxy-2'-oxopentyl)-amino-4-oxopyrimidine <=> 7,8-Dihydroneopterin 3'-triphosphate. 7,8-Dihydroneopterin 3'-triphosphate + H2O <=> 2,5-Diamino-6-(5'-triphosphoryl-3',4'-trihydroxy-2'-oxopentyl)-amino-4-oxopyrimidine (R04639, EC 3.5.4.16). Catalysed by GTP cyclohydrolase IA: folE.
5. 7,8-Dihydroneopterin 3'-triphosphate <=> Dihydroneopterin phosphate. Reaction R04638.
6. Dihydroneopterin phosphate <=> 7,8-Dihydroneopterin. Reaction R04621.
* Alternative to steps 5-6: 7,8-Dihydroneopterin 3'-triphosphate <=> 7,8-Dihydroneopterin. 7,8-Dihydroneopterin 3'-triphosphate + 3 H2O <=> 7,8-Dihydroneopterin + 3 Orthophosphate (R04620, EC 3.1.3.1). Catalysed by alkaline phosphatase D: phoD (JYK04_01936), pld_2 (JYK04_02746).
7. 7,8-Dihydroneopterin <=> 6-(Hydroxymethyl)-7,8-dihydropterin. 7,8-Dihydroneopterin <=> Glycolaldehyde + 6-(Hydroxymethyl)-7,8-dihydropterin (R03504, EC 4.1.2.25). Catalysed by 7,8-dihydroneopterin aldolase/epimerase/oxygenase: folB (JYK04_04821).
8. 6-(Hydroxymethyl)-7,8-dihydropterin <=> 6-Hydroxymethyl-7,8-dihydropterin diphosphate. ATP + 6-(Hydroxymethyl)-7,8-dihydropterin <=> AMP + 6-Hydroxymethyl-7,8-dihydropterin diphosphate (R03503, EC 2.7.6.3). Catalysed by 2-amino-4-hydroxy-6-hydroxymethyldihydropteridine diphosphokinase: folK (JYK04_04820).
9. From the product of step 7: 6-(Hydroxymethyl)-7,8-dihydropterin <=> Dihydropteroate. 6-(Hydroxymethyl)-7,8-dihydropterin + 4-Aminobenzoate <=> Dihydropteroate + H2O (R03066, EC 2.5.1.15). Catalysed by dihydropteroate synthase: folP1 (JYK04_04823).
10. From the product of step 8: 6-Hydroxymethyl-7,8-dihydropterin diphosphate <=> Dihydropteroate. 6-Hydroxymethyl-7,8-dihydropterin diphosphate + 4-Aminobenzoate <=> Diphosphate + Dihydropteroate (R03067, EC 2.5.1.15). Catalysed by dihydropteroate synthase: folP1.
11. Dihydropteroate <=> Dihydrofolate. ATP + Dihydropteroate + L-Glutamate <=> ADP + Orthophosphate + Dihydrofolate (R02237, EC 6.3.2.12, 6.3.2.17). Catalysed by dihydrofolate synthase / folylpolyglutamate synthase: folC (JYK04_03243).
12. Dihydrofolate <=> Tetrahydrofolate. Reaction R00936 or R00939.

Lysine degradation, bacteria, L-lysine => glutarate => succinate/acetyl-CoA (module M00957, partly present):
1. L-Lysine <=> 5-Aminopentanamide. L-Lysine + Oxygen <=> 5-Aminopentanamide + CO2 + H2O (R00449, EC 1.13.12.2). Catalysed by lysine 2-monooxygenase: iaaM_1 (JYK04_02077), iaaM_2 (JYK04_07278).
2. 5-Aminopentanamide <=> 5-Aminopentanoate. 5-Aminopentanamide + H2O <=> 5-Aminopentanoate + Ammonia (R02273, EC 3.5.1.30). Catalysed by 5-aminopentanamidase: ramA (JYK04_02078).
3. 5-Aminopentanoate <=> 5-Oxopentanoate. 5-Aminopentanoate + 2-Oxoglutarate <=> 5-Oxopentanoate + L-Glutamate (R02274, EC 2.6.1.48). Catalysed by 4-aminobutyrate aminotransferase / (S)-3-amino-2-methylpropionate transaminase / 5-aminovalerate transaminase: gabT.
4. 5-Oxopentanoate <=> Glutarate. 5-Oxopentanoate + NAD+ + H2O <=> Glutarate + NADH + H+ (R02401, EC 1.2.1.20). Catalysed by succinate-semialdehyde dehydrogenase / glutarate-semialdehyde dehydrogenase: gabD2.
5. Glutarate + 2-Oxoglutarate <=> (S)-2-Hydroxyglutarate + Succinate. Reaction R12216.
6. (S)-2-Hydroxyglutarate <=> 2-Oxoglutarate. (S)-2-Hydroxyglutarate + Quinone <=> 2-Oxoglutarate + Hydroquinone (R12217, EC 1.1.5.13). Catalysed by (S)-2-hydroxyglutarate dehydrogenase: lhgO (JYK04_04180).
7. From the product of step 4: Glutarate <=> Glutaryl-CoA. Reaction R13035.
8. Glutaryl-CoA <=> Crotonoyl-CoA. Glutaryl-CoA + Electron-transferring flavoprotein <=> Crotonoyl-CoA + Reduced electron-transferring flavoprotein + CO2 (R02488, EC 1.3.8.6). Catalysed by glutaryl-CoA dehydrogenase: mmgC_2 (JYK04_02410).
9. Crotonoyl-CoA <=> (S)-3-Hydroxybutanoyl-CoA. Reaction R03026 (echA8_3, echA8_5, fadJ_2), as in step 26 of module M00087.
10. (S)-3-Hydroxybutanoyl-CoA <=> Acetoacetyl-CoA. Reaction R01975 (fadJ_2), as in step 27 of module M00087.
11. Acetoacetyl-CoA <=> Acetyl-CoA. Reaction R00238 (JYK04_01252, fadA5_1, fadA5_2, thlA, JYK04_05777, fadA, pcaF, paaJ_2), as in step 28 of module M00087.

Leucine degradation, leucine => acetoacetate + acetyl-CoA (module M00036, partly present):
1. L-Leucine <=> 4-Methyl-2-oxopentanoate. L-Leucine + 2-Oxoglutarate <=> 4-Methyl-2-oxopentanoate + L-Glutamate (R01090, EC 2.6.1.42). Catalysed by branched-chain amino acid aminotransferase: dat_1, ilvE.
2. 4-Methyl-2-oxopentanoate + Enzyme N6-(lipoyl)lysine => [Dihydrolipoyllysine-residue (2-methylpropanoyl)transferase] S-(3-methylbutanoyl)dihydrolipoyllysine. 4-Methyl-2-oxopentanoate + Thiamin diphosphate <=> 3-Methyl-1-hydroxybutyl-ThPP + CO2 (R07601, EC 1.2.4.4). Catalysed by 2-oxoisovalerate dehydrogenase E1 component subunit alpha: bkdA (JYK04_04497); 2-oxoisovalerate dehydrogenase E1 component subunit beta: bkdB_1 (JYK04_04482), bkdB_2 (JYK04_04498). Then: 3-Methyl-1-hydroxybutyl-ThPP + Enzyme N6-(lipoyl)lysine <=> [Dihydrolipoyllysine-residue (2-methylpropanoyl)transferase] S-(3-methylbutanoyl)dihydrolipoyllysine + Thiamin diphosphate (R07602, EC 1.2.4.4). Catalysed by 2-oxoisovalerate dehydrogenase E1 component subunit alpha: bkdA; 2-oxoisovalerate dehydrogenase E1 component subunit beta: bkdB_1, bkdB_2.
3. [Dihydrolipoyllysine-residue (2-methylpropanoyl)transferase] S-(3-methylbutanoyl)dihydrolipoyllysine <=> 3-Methylbutanoyl-CoA + Enzyme N6-(dihydrolipoyl)lysine. 3-Methylbutanoyl-CoA + Enzyme N6-(dihydrolipoyl)lysine <=> CoA + [Dihydrolipoyllysine-residue (2-methylpropanoyl)transferase] S-(3-methylbutanoyl)dihydrolipoyllysine (R04097, EC 2.3.1.168). Catalysed by 2-oxoisovalerate dehydrogenase E2 component (dihydrolipoyl transacylase): bkdC (JYK04_04483), pdhC (JYK04_04499).
4. Enzyme N6-(dihydrolipoyl)lysine <=> Enzyme N6-(lipoyl)lysine. Reaction R07618 (pdhD, lpd), as in step 6 of module M00009.
5. From the product of step 3: 3-Methylbutanoyl-CoA <=> 3-Methylcrotonyl-CoA. 3-Methylbutanoyl-CoA + FAD <=> 3-Methylcrotonyl-CoA + FADH2 (R04095, EC 1.3.8.7). Catalysed by acyl-CoA dehydrogenase: bbsG_1, bbsG_2, JYK04_07617, carC_2, acrC_2.
6. 3-Methylcrotonyl-CoA <=> 3-Methylglutaconyl-CoA. ATP + 3-Methylcrotonyl-CoA + HCO3- <=> ADP + Orthophosphate + 3-Methylglutaconyl-CoA (R04138, EC 6.4.1.4). Catalysed by 3-methylcrotonyl-CoA carboxylase alpha subunit: accA1_1 (JYK04_03389); 3-methylcrotonyl-CoA carboxylase beta subunit: JYK04_03388.
7. 3-Methylglutaconyl-CoA <=> (S)-3-Hydroxy-3-methylglutaryl-CoA. Reaction R02085.
8. (S)-3-Hydroxy-3-methylglutaryl-CoA <=> Acetoacetate. (S)-3-Hydroxy-3-methylglutaryl-CoA <=> Acetyl-CoA + Acetoacetate (R01360, EC 4.1.3.4). Catalysed by hydroxymethylglutaryl-CoA lyase: yngG (JYK04_03390).

Methionine biosynthesis, aspartate => homoserine => methionine (module M00017, partly present):
1. L-Aspartate <=> 4-Phospho-L-aspartate. Reaction R00480 (ask), as in step 1 of module M00016.
2. 4-Phospho-L-aspartate <=> L-Aspartate 4-semialdehyde. Reaction R02291 (asd_1, asd_2, asd_3), as in step 2 of module M00016.
3. L-Aspartate 4-semialdehyde <=> L-Homoserine. Reaction R01773 (hom), as in step 3 of module M00018. Alternatively: Reaction R01775 (hom), as in step 3 of module M00018.
4. L-Homoserine <=> O-Succinyl-L-homoserine. Reaction R01777.
5. O-Succinyl-L-homoserine <=> L-Cystathionine. O-Succinyl-L-homoserine + L-Cysteine <=> L-Cystathionine + Succinate (R03260, EC 2.5.1.48). Catalysed by cystathionine gamma-synthase: metB (JYK04_05324).
6. From the product of step 3: L-Homoserine <=> O-Phospho-L-homoserine. Reaction R01771 (thrB_2), as in step 4 of module M00018.
7. O-Phospho-L-homoserine <=> L-Cystathionine. Reaction R13363.
8. L-Cystathionine <=> L-Homocysteine. Reaction R01286.
9. L-Homocysteine <=> L-Methionine. 5-Methyltetrahydrofolate + L-Homocysteine <=> Tetrahydrofolate + L-Methionine (R00946, EC 2.1.1.13). Catalysed by 5-methyltetrahydrofolate--homocysteine methyltransferase: metH (JYK04_02312). Alternatively: 5-Methyltetrahydropteroyltri-L-glutamate + L-Homocysteine <=> Tetrahydropteroyltri-L-glutamate + L-Methionine (R04405, EC 2.1.1.14). Catalysed by 5-methyltetrahydropteroyltriglutamate--homocysteine methyltransferase: metE (JYK04_01866).

Phenylacetate degradation, phenylaxetate => acetyl-CoA/succinyl-CoA (module M00878, partly present):
1. Phenylacetic acid <=> Phenylacetyl-CoA. ATP + Phenylacetic acid + CoA <=> AMP + Diphosphate + Phenylacetyl-CoA (R02539, EC 6.2.1.30). Catalysed by phenylacetate-CoA ligase: paaK_2 (JYK04_01260).
2. Phenylacetyl-CoA <=> 2-(1,2-Epoxy-1,2-dihydrophenyl)acetyl-CoA. Phenylacetyl-CoA + Oxygen + NADPH + H+ <=> 2-(1,2-Epoxy-1,2-dihydrophenyl)acetyl-CoA + H2O + NADP+ (R09838, EC 1.14.13.149). Catalysed by ring-1,2-phenylacetyl-CoA epoxidase subunit PaaA: paaA (JYK04_04470); ring-1,2-phenylacetyl-CoA epoxidase subunit PaaB: paaB (JYK04_04469); ring-1,2-phenylacetyl-CoA epoxidase subunit PaaC: paaC (JYK04_04468); ring-1,2-phenylacetyl-CoA epoxidase subunit PaaD: paaD (JYK04_04467); ring-1,2-phenylacetyl-CoA epoxidase subunit PaaE: paaE (JYK04_04466).
3. 2-(1,2-Epoxy-1,2-dihydrophenyl)acetyl-CoA <=> 2-Oxepin-2(3H)-ylideneacetyl-CoA (R09837, EC 5.3.3.18). Catalysed by 2-(1,2-epoxy-1,2-dihydrophenyl)acetyl-CoA isomerase: JYK04_03898, paaG (JYK04_05497).
4. 2-Oxepin-2(3H)-ylideneacetyl-CoA <=> 3-Oxo-5,6-dehydrosuberyl-CoA semialdehyde. Reaction R09836.
5. 3-Oxo-5,6-dehydrosuberyl-CoA semialdehyde <=> 3-Oxo-5,6-dehydrosuberyl-CoA. Reaction R09820.
6. 3-Oxo-5,6-dehydrosuberyl-CoA <=> 5-Carboxy-2-pentenoyl-CoA. 3-Oxo-5,6-dehydrosuberyl-CoA + CoA <=> 5-Carboxy-2-pentenoyl-CoA + Acetyl-CoA (R09839, EC 2.3.1.223). Catalysed by 2-(1,2-epoxy-1,2-dihydrophenyl)acetyl-CoA isomerase: JYK04_03898, paaG.
7. 5-Carboxy-2-pentenoyl-CoA <=> (3S)-3-Hydroxyadipyl-CoA. 5-Carboxy-2-pentenoyl-CoA + H2O <=> (3S)-3-Hydroxyadipyl-CoA (R06942, EC 4.2.1.17). Catalysed by enoyl-CoA hydratase: echA8_3, echA8_5; 3-hydroxyacyl-CoA dehydrogenase / enoyl-CoA hydratase / 3-hydroxybutyryl-CoA epimerase: fadJ_2.
8. (3S)-3-Hydroxyadipyl-CoA <=> 3-Oxoadipyl-CoA. (3S)-3-Hydroxyadipyl-CoA + NAD+ <=> 3-Oxoadipyl-CoA + NADH + H+ (R06941, EC 1.1.1.157, 1.1.1.35). Catalysed by 3-hydroxybutyryl-CoA dehydrogenase: fadB2_1 (JYK04_02250), paaH (JYK04_04477), JYK04_05762, hbd (JYK04_06752), fadB2_2 (JYK04_07661), fadB2_3 (JYK04_08035); 3-hydroxyacyl-CoA dehydrogenase / enoyl-CoA hydratase / 3-hydroxybutyryl-CoA epimerase: fadJ_2.
9. 3-Oxoadipyl-CoA <=> Succinyl-CoA. Succinyl-CoA + Acetyl-CoA <=> CoA + 3-Oxoadipyl-CoA (R00829, EC 2.3.1.16). Catalysed by acetyl-CoA acyltransferase: fadA5_1, fadA5_2, pcaF, paaJ_2.

Shikimate pathway, phosphoenolpyruvate + erythrose-4P => chorismate (module M00022, partly present):
1. Phosphoenolpyruvate + D-Erythrose 4-phosphate <=> 2-Dehydro-3-deoxy-D-arabino-heptonate 7-phosphate. Phosphoenolpyruvate + D-Erythrose 4-phosphate + H2O <=> 2-Dehydro-3-deoxy-D-arabino-heptonate 7-phosphate + Orthophosphate (R01826, EC 2.5.1.54). Catalysed by 3-deoxy-7-phosphoheptulonate synthase: aroH (JYK04_02800).
2. 2-Dehydro-3-deoxy-D-arabino-heptonate 7-phosphate <=> 3-Dehydroquinate. 2-Dehydro-3-deoxy-D-arabino-heptonate 7-phosphate <=> 3-Dehydroquinate + Orthophosphate (R03083, EC 4.2.3.4). Catalysed by 3-dehydroquinate synthase: aroB (JYK04_02152).
3. 3-Dehydroquinate <=> 3-Dehydroshikimate. 3-Dehydroquinate <=> 3-Dehydroshikimate + H2O (R03084, EC 4.2.1.10). Catalysed by 3-dehydroquinate dehydratase II: aroQ (JYK04_02151).
4. 3-Dehydroshikimate <=> Shikimate. Reaction R02413.
5. Shikimate <=> Shikimate 3-phosphate. ATP + Shikimate <=> ADP + Shikimate 3-phosphate (R02412, EC 2.7.1.71). Catalysed by shikimate kinase: aroK (JYK04_02153).
6. Shikimate 3-phosphate <=> 5-O-(1-Carboxyvinyl)-3-phosphoshikimate. Phosphoenolpyruvate + Shikimate 3-phosphate <=> Orthophosphate + 5-O-(1-Carboxyvinyl)-3-phosphoshikimate (R03460, EC 2.5.1.19). Catalysed by 3-phosphoshikimate 1-carboxyvinyltransferase: aroA (JYK04_05578).
7. 5-O-(1-Carboxyvinyl)-3-phosphoshikimate <=> Chorismate. 5-O-(1-Carboxyvinyl)-3-phosphoshikimate <=> Chorismate + Orthophosphate (R01714, EC 4.2.3.5). Catalysed by chorismate synthase: aroC (JYK04_02154).

Tryptophan biosynthesis, chorismate => tryptophan (module M00023, partly present):
1. Chorismate <=> Anthranilate. Chorismate + Ammonia <=> Anthranilate + Pyruvate + H2O (R00985, EC 4.1.3.27). Catalysed by anthranilate synthase component I: trpE_1 (JYK04_02723). Alternatively: Chorismate + L-Glutamine <=> Anthranilate + Pyruvate + L-Glutamate (R00986, EC 4.1.3.27). Catalysed by anthranilate synthase component I: trpE_1.
2. Anthranilate <=> N-(5-Phospho-D-ribosyl)anthranilate. N-(5-Phospho-D-ribosyl)anthranilate + Diphosphate <=> Anthranilate + 5-Phospho-alpha-D-ribose 1-diphosphate (R01073, EC 2.4.2.18). Catalysed by anthranilate phosphoribosyltransferase: trpD (JYK04_02827).
3. N-(5-Phospho-D-ribosyl)anthranilate <=> 1-(2-Carboxyphenylamino)-1-deoxy-D-ribulose 5-phosphate (R03509, EC 5.3.1.24). Catalysed by phosphoribosylanthranilate isomerase: trpF (JYK04_04020); phosphoribosyl isomerase A: priA_2.
4. 1-(2-Carboxyphenylamino)-1-deoxy-D-ribulose 5-phosphate <=> Indoleglycerol phosphate. 1-(2-Carboxyphenylamino)-1-deoxy-D-ribulose 5-phosphate <=> Indoleglycerol phosphate + CO2 + H2O (R03508, EC 4.1.1.48). Catalysed by indole-3-glycerol phosphate synthase: trpC (JYK04_02719).
5. Indoleglycerol phosphate <=> L-Tryptophan. L-Serine + Indoleglycerol phosphate <=> L-Tryptophan + D-Glyceraldehyde 3-phosphate + H2O (R02722, EC 4.2.1.20). Catalysed by tryptophan synthase alpha chain: trpA (JYK04_02716); tryptophan synthase beta chain: trpB (JYK04_02717).

De novo pyrimidine biosynthesis, glutamine (+ PRPP) => UMP (module M00051, partly present):
1. L-Glutamine <=> Carbamoyl phosphate. Reaction R00575 (carB, carA), as in step 2 of module M00978.
2. Carbamoyl phosphate <=> N-Carbamoyl-L-aspartate. Carbamoyl phosphate + L-Aspartate <=> Orthophosphate + N-Carbamoyl-L-aspartate (R01397, EC 2.1.3.2). Catalysed by aspartate carbamoyltransferase catalytic subunit: pyrB (JYK04_02144).
3. N-Carbamoyl-L-aspartate <=> (S)-Dihydroorotate. (S)-Dihydroorotate + H2O <=> N-Carbamoyl-L-aspartate (R01993, EC 3.5.2.3). Catalysed by dihydroorotase: pyrC (JYK04_02143).
4. (S)-Dihydroorotate <=> Orotate. (S)-Dihydroorotate + Quinone <=> Orotate + Hydroquinone (R01868, EC 1.3.5.2). Catalysed by dihydroorotate dehydrogenase: pyrD (JYK04_02139).
5. Orotate + 5-Phospho-alpha-D-ribose 1-diphosphate <=> Orotidine 5'-phosphate. Orotidine 5'-phosphate + Diphosphate <=> Orotate + 5-Phospho-alpha-D-ribose 1-diphosphate (R01870, EC 2.4.2.10). Catalysed by orotate phosphoribosyltransferase: pyrE_2 (JYK04_04671).
6. Orotidine 5'-phosphate <=> UMP. Orotidine 5'-phosphate <=> UMP + CO2 (R00965, EC 4.1.1.23). Catalysed by orotidine-5'-phosphate decarboxylase: pyrF_1 (JYK04_02138), pyrF_2 (JYK04_07862).
